A KEGG organism pathway
Organism: Companilactobacillus futsaii (Prokaryotes > Bacteria > Bacilli > Companilactobacillus)
Derived from the reference map by orthology, which does not show that the pathway is active here.

Reaction sequence 1 (genes listed for only part of it):
1) IMP => Xanthosine 5'-phosphate. IMP + NAD+ + H2O <=> Xanthosine 5'-phosphate + NADH + H+ (R01130, EC 1.1.1.205). Catalysed by IMP dehydrogenase: guaB (FG051_12315).
2) Xanthosine 5'-phosphate => GMP. ATP + Xanthosine 5'-phosphate + Ammonia <=> AMP + Diphosphate + GMP (R01230, EC 6.3.5.2). Catalysed by GMP synthase (glutamine-hydrolysing): guaA (FG051_00750). Alternatively: ATP + Xanthosine 5'-phosphate + L-Glutamine + H2O <=> AMP + Diphosphate + GMP + L-Glutamate (R01231, EC 6.3.5.2). Catalysed by GMP synthase (glutamine-hydrolysing): guaA.
3) GMP <=> GDP. ATP + GMP <=> ADP + GDP (R00332, EC 2.7.4.8). Catalysed by guanylate kinase: FG051_00240, FG051_04890.
4) GDP <=> GTP. Reaction R00330. No gene is listed for this step.

Reaction sequence 2 (genes listed for only part of it):
1) ADP => dADP. dADP + Thioredoxin disulfide + H2O <=> Thioredoxin + ADP (R02017, EC 1.17.4.1). Catalysed by ribonucleoside-diphosphate reductase alpha chain: nrdE (FG051_00210); ribonucleoside-diphosphate reductase beta chain: nrdF (FG051_00205).
2) dADP <=> dATP. Reaction R01137. No gene is listed for this step.
3) New starting compound: GDP => dGDP. dGDP + Thioredoxin disulfide + H2O <=> GDP + Thioredoxin (R02019, EC 1.17.4.1). Catalysed by ribonucleoside-diphosphate reductase alpha chain: nrdE; ribonucleoside-diphosphate reductase beta chain: nrdF.
4) dGDP <=> dGTP. Reaction R01857. No gene is listed for this step.
5) New starting compound: CDP => dCDP. dCDP + Thioredoxin disulfide + H2O <=> Thioredoxin + CDP (R02024, EC 1.17.4.1). Catalysed by ribonucleoside-diphosphate reductase alpha chain: nrdE; ribonucleoside-diphosphate reductase beta chain: nrdF.
6) dCDP <=> dCTP. Reaction R02326. No gene is listed for this step.
7) New starting compound: UDP <=> dUDP. dUDP + Thioredoxin disulfide + H2O <=> Thioredoxin + UDP (R02018, EC 1.17.4.1). Catalysed by ribonucleoside-diphosphate reductase alpha chain: nrdE; ribonucleoside-diphosphate reductase beta chain: nrdF.
8) dUDP <=> dUTP. Reaction R02331. No gene is listed for this step.

Reaction sequence 3 (genes listed for only part of it):
1) UDP <=> dUDP. Reaction R02018 (nrdE, nrdF), as in step 7 of reaction sequence 2.
2) dUDP <=> dUTP. Reaction R02331. No gene is listed for this step.
3) dUTP => dUMP. dUTP + H2O <=> dUMP + Diphosphate (R02100, EC 3.6.1.23). Catalysed by dUTP diphosphatase: FG051_09625.
4) dUMP => dTMP. dUMP + 5,10-Methylenetetrahydrofolate <=> Dihydrofolate + dTMP (R02101, EC 2.1.1.45). Catalysed by thymidylate synthase: FG051_06670.
5) dTMP => dTDP. ATP + dTMP <=> ADP + dTDP (R02094, EC 2.7.4.9). Catalysed by dTMP kinase: FG051_09500.
6) dTDP <=> dTTP. Reaction R02093. No gene is listed for this step.

Reaction sequence 4 (genes listed for only part of it):
1) IMP => N6-(1,2-Dicarboxyethyl)-AMP. GTP + IMP + L-Aspartate <=> GDP + Orthophosphate + N6-(1,2-Dicarboxyethyl)-AMP (R01135, EC 6.3.4.4). Catalysed by adenylosuccinate synthase: FG051_00075.
2) N6-(1,2-Dicarboxyethyl)-AMP => AMP. N6-(1,2-Dicarboxyethyl)-AMP <=> Fumarate + AMP (R01083, EC 4.3.2.2). Catalysed by adenylosuccinate lyase: purB (FG051_02755).
3) AMP <=> ADP. ATP + AMP <=> 2 ADP (R00127, EC 2.7.4.3). Catalysed by adenylate kinase: FG051_10055.
4) ADP <=> ATP. Reaction R00331. No gene is listed for this step.

Reaction sequence 5 (genes listed for only part of it):
1) UMP <=> UDP. ATP + UMP <=> ADP + UDP (R00158, EC 2.7.4.22). Catalysed by uridylate kinase: FG051_05170.
2) UDP <=> UTP. Reaction R00156. No gene is listed for this step.
3) UTP => CTP. ATP + UTP + Ammonia <=> ADP + Orthophosphate + CTP (R00571, EC 6.3.4.2). Catalysed by CTP synthase: FG051_10360. Alternatively: ATP + UTP + L-Glutamine + H2O <=> ADP + Orthophosphate + CTP + L-Glutamate (R00573, EC 6.3.4.2). Catalysed by CTP synthase: FG051_10360.
4) CTP <=> CDP. Reaction R00570. No gene is listed for this step.

Further reactions:
  Guanine => Xanthine. Guanine + H2O <=> Xanthine + Ammonia (R01676, EC 3.5.4.3). Catalysed by guanine deaminase: guaD (FG051_07155).
  Adenine <=> AMP. AMP + Diphosphate <=> Adenine + 5-Phospho-alpha-D-ribose 1-diphosphate (R00190, EC 2.4.2.7). Catalysed by adenine phosphoribosyltransferase: FG051_05295.
  Adenine => Hypoxanthine. Adenine + H2O <=> Hypoxanthine + Ammonia (R01244, EC 3.5.4.2). Catalysed by adenine deaminase: FG051_12695.
  Hypoxanthine => IMP. IMP + Diphosphate <=> Hypoxanthine + 5-Phospho-alpha-D-ribose 1-diphosphate (R01132, EC 2.4.2.8). Catalysed by hypoxanthine phosphoribosyltransferase: hpt (FG051_10255).
  Guanine => GMP. GMP + Diphosphate <=> Guanine + 5-Phospho-alpha-D-ribose 1-diphosphate (R01229, EC 2.4.2.22, 2.4.2.8). Catalysed by hypoxanthine phosphoribosyltransferase: hpt; xanthine phosphoribosyltransferase: FG051_02745.
  dGMP <=> dGDP. ATP + dGMP <=> ADP + dGDP (R02090, EC 2.7.4.8). Catalysed by guanylate kinase: FG051_00240, FG051_04890.
  Cytosine => Uracil. Cytosine + H2O <=> Uracil + Ammonia (R00974, EC 3.5.4.1). Catalysed by cytosine/creatinine deaminase: codA (FG051_10760).
  Uracil => UMP. UMP + Diphosphate <=> Uracil + 5-Phospho-alpha-D-ribose 1-diphosphate (R00966, EC 2.4.2.9). Catalysed by uracil phosphoribosyltransferase: FG051_07745; pyrimidine operon attenuation protein / uracil phosphoribosyltransferase: pyrR (FG051_06320).
  CMP <=> CDP. ATP + CMP <=> ADP + CDP (R00512, EC 2.7.4.25). Catalysed by CMP/dCMP kinase: FG051_06735.
  Cytidine => Uridine. Cytidine + H2O <=> Uridine + Ammonia (R01878, EC 3.5.4.5). Catalysed by cytidine deaminase: FG051_05885.
  dUMP => dUDP. ATP + dUMP <=> ADP + dUDP (R02098, EC 2.7.4.9). Catalysed by dTMP kinase: FG051_09500.
  Deoxyuridine => dUMP. ATP + Deoxyuridine <=> ADP + dUMP (R02099, EC 2.7.1.21). Catalysed by thymidine kinase: FG051_07765.
  dCMP <=> dCDP. ATP + dCMP <=> ADP + dCDP (R01665, EC 2.7.4.25). Catalysed by CMP/dCMP kinase: FG051_06735.
  Deoxycytidine => Deoxyuridine. Deoxycytidine + H2O <=> Deoxyuridine + Ammonia (R02485, EC 3.5.4.5). Catalysed by cytidine deaminase: FG051_05885.
  Thymidine => dTMP. ATP + Thymidine <=> ADP + dTMP (R01567, EC 2.7.1.21). Catalysed by thymidine kinase: FG051_07765.
  Xanthine => Xanthosine 5'-phosphate. Xanthosine 5'-phosphate + Diphosphate <=> Xanthine + 5-Phospho-alpha-D-ribose 1-diphosphate (R02142, EC 2.4.2.22, 2.4.2.8). Catalysed by hypoxanthine phosphoribosyltransferase: hpt; xanthine phosphoribosyltransferase: FG051_02745.
  ATP => dATP. dATP + Thioredoxin disulfide + H2O <=> ATP + Thioredoxin (R02014, EC 1.17.4.2). Catalysed by ribonucleoside-triphosphate reductase (thioredoxin): nrdJ (FG051_03425).
  ATP => dATP. ATP + Formate <=> dATP + CO2 + H2O (R11634, EC 1.1.98.6). Catalysed by ribonucleoside-triphosphate reductase (formate): nrdD (FG051_04040).
  GTP => dGTP. dGTP + Thioredoxin disulfide + H2O <=> GTP + Thioredoxin (R02020, EC 1.17.4.2). Catalysed by ribonucleoside-triphosphate reductase (thioredoxin): nrdJ.
  GTP => dGTP. GTP + Formate <=> dGTP + CO2 + H2O (R11633, EC 1.1.98.6). Catalysed by ribonucleoside-triphosphate reductase (formate): nrdD.
  UTP => dUTP. dUTP + Thioredoxin disulfide + H2O <=> UTP + Thioredoxin (R02023, EC 1.17.4.2). Catalysed by ribonucleoside-triphosphate reductase (thioredoxin): nrdJ.
  UTP => dUTP. UTP + Formate <=> dUTP + CO2 + H2O (R11635, EC 1.1.98.6). Catalysed by ribonucleoside-triphosphate reductase (formate): nrdD.
  CTP => dCTP. dCTP + Thioredoxin disulfide + H2O <=> CTP + Thioredoxin (R02022, EC 1.17.4.2). Catalysed by ribonucleoside-triphosphate reductase (thioredoxin): nrdJ.
  CTP => dCTP. CTP + Formate <=> dCTP + CO2 + H2O (R11636, EC 1.1.98.6). Catalysed by ribonucleoside-triphosphate reductase (formate): nrdD.
  XTP => Xanthosine 5'-phosphate. XTP + H2O <=> Xanthosine 5'-phosphate + Diphosphate (R02720, EC 3.6.1.66). Catalysed by XTP/dITP diphosphohydrolase: FG051_09185.
  dITP => 2'-Deoxyinosine 5'-phosphate. dITP + H2O <=> 2'-Deoxyinosine 5'-phosphate + Diphosphate (R03531, EC 3.6.1.66). Catalysed by XTP/dITP diphosphohydrolase: FG051_09185.
  dAMP <=> dADP. ATP + dAMP <=> ADP + dADP (R01547, EC 2.7.4.3). Catalysed by adenylate kinase: FG051_10055.

This pathway is Nucleotide metabolism - Companilactobacillus futsaii.
KEGG pathway lft01232
Class: Pathway map
